One subsystem of AGORA2 Streptococcus agalactiae GB00226, a genome-scale metabolic model of Streptococcus agalactiae GB00226, version 2.01: 18 reactions and 23 genes.

reaction | equation | compartment | EC | gene rule | PMID
D-Arabinonate hydro-lyase | D-Arabinonate <=> 2-Dehydro-3-deoxy-D-xylonate + H2O | cytosol | - | WP_001270884.1 | -
L-arabinitol:NADP oxidoreductase | L-arabinitol + NADP+ <=> L-arabinose + H+ + NADPH | cytosol | 1.1.1.21 | SAG0318_RS120240 | -
L-arabinose isomerase | L-arabinose <=> L-Ribulose | cytosol | 5.3.1.4 | SAG0318_RS114315 or SAG0318_RS114145 or WP_001294263.1 | -
2-deoxy-D-gluconate 3-dehydrogenase | 2-Deoxy-D-gluconate + NAD+ <=> 3-Dehydro-2-deoxy-D-gluconate + H+ + NADH | cytosol | - | SAG0318_RS113465 | -
D-Gluconate:NAD+ 5-oxidoreductase | D-gluconate + NAD+ <=> 5-Dehydro-D-gluconate + H+ + NADH | cytosol | - | WP_000139169.1 | -
ATP:D-galacturonate 1-phosphotransferase | ATP + D-Galacturonate <=> ADP + D-Galacturonate 1-phosphate | cytosol | - | udk | -
glucuronate isomerase (D-glucuronate) | D-glucuronate <=> D-Fructuronate | cytosol | 5.3.1.12 | WP_000885296.1 or SAG0318_RS116725 | -
Mannonate oxidoreductase | D-Mannonate + NAD+ <=> D-Fructuronate + H+ + NADH | cytosol | 1.1.1.57 | SAG0318_RS116715 | -
glucuronate isomerase (D-galacturonate) | D-Galacturonate <=> D-Tagaturonate | cytosol | 5.3.1.12 | WP_000885296.1 or SAG0318_RS116725 | -
D-mannonate hydrolyase | D-Mannonate => 2-Dehydro-3-deoxy-D-gluconate + H2O | cytosol | 4.2.1.8 | WP_000426045.1 or SAG0318_RS116720 | -
2-dehydro-3-deoxygluconokinase | 2-Dehydro-3-deoxy-D-gluconate + ATP => 2-Dehydro-3-deoxy-D-gluconate 6-phosphate + ADP + H+ | cytosol | 2.7.1.178, 2.7.1.45 | (SAG0318_RS113455 or SAG0318_RS116745) or SAG0318_RS116055 | -
2-deoxy-D-gluconate 3-dehydrogenase | 2-Dehydro-3-deoxy-D-gluconate + NAD+ <=> 2,5-Diketo-3-deoxy-D-gluconate + H+ + NADH | cytosol | - | SAG0318_RS113465 | -
L-ribulose-5-phosphate 3-epimerase | L-Ribulose 5-phosphate <=> L-Xylulose 5-phosphate | cytosol | 5.1.3.22, 5.-.-.- | 1154909.3.1357_38.peg | -
L-ribulose-phosphate 4-epimerase | L-Ribulose 5-phosphate <=> D-xylulose 5-phosphate(2-) | cytosol | 5.1.3.4 | SAG0318_RS113670 or WP_001129982.1 | -
Rhamnulose-1-phosphate aldolase (xylulose-1-phosphate) | L-Xylulose 1-phosphate => Dihydroxyacetone phosphate + glycolaldehyde | cytosol | 4.1.2.19 | SAG0318_RS113725 | -
UDP galactose:undecaprenyl-phosphate galactose phosphotransferase | Undecaprenyl phosphate + UDP-D-galactose(2-) <=> alpha-D-Galactosyl-diphosphoundecaprenol + UMP | cytosol | - | SAG0318_RS117730 | -
UDP-glucose 4,6-hydro-lyase (UDP-4-dehydro-6-deoxy-D-glucose-forming) | UDPglucose <=> H2O + UDP-4-dehydro-6-deoxy-D-glucose | cytosol | - | SAG0318_RS116720 or WP_000426045.1 | -
xylose isomerase | aldehydo-D-xylose <=> D-xylulose | cytosol | 5.3.1.5 | SAG0318_RS121075 or QOR44_RS02235 | -

Genes: WP_001270884.1, SAG0318_RS120240, SAG0318_RS114315, SAG0318_RS114145, WP_001294263.1, SAG0318_RS113455, SAG0318_RS116745, SAG0318_RS116055, SAG0318_RS113465, WP_000139169.1, udk, WP_000885296.1, SAG0318_RS116725, SAG0318_RS116715, WP_000426045.1, SAG0318_RS116720, 1154909.3.1357_38.peg, SAG0318_RS113670, WP_001129982.1, SAG0318_RS113725, SAG0318_RS117730, SAG0318_RS121075, QOR44_RS02235

Subsystem: Pentose and glucuronate interconversions